Path2Models BMID000000140768: Tetracycline biosynthesis
Organism: Streptomyces griseus subsp. griseus (strain JCM 4626 / NBRC 13350)
1 reaction and 3 genes.
The model assigns no subsystems; reactions are grouped by the KEGG pathway of their KEGG reaction, so a group may be only a fragment of its pathway. Arrows are two-way because the pipeline did not curate directions.

1. Acetyl-CoA:carbon-dioxide ligase (ADP-forming), EC 6.4.1.2
   H(+) + malonyl-CoA(5-) + ADP + phosphate <=> acetyl-CoA(4-) + ATP + bicarbonate  (intracellular)
   Genes: SGR_5087 or SGR_2621 or SGR_4758